One subsystem of kh2_transposed_filled_constrained (YahyaFarooqi/AntiGEM), a genome-scale metabolic model of Bacillus subtilis subsp. subtilis str. 168: 17 reactions and 18 genes.
The model file names no subsystems; reactions are grouped by the subsystem or pathway that their identifiers have in BiGG, VMH, KEGG or MetaCyc, so a group may be only a fragment of its pathway.

- 2 D-Alanine + ATP -> ADP + D-Alanyl-D-alanine + H+ + Phosphate in the cytosol. D-alanine-D-alanine ligase (reversible) (EC 6.3.2.4), encoded by ddlA [BSU04560].
- D-Alanyl-D-alanine + ATP + UDP-N-acetylmuramoyl-L-alanyl-D-gamma-glutamyl-meso-2,6-diaminopimelate -> ADP + H+ + Phosphate + UDP-N-acetylmuramoyl-L-alanyl-D-glutamyl-meso-2,6-diaminopimeloyl-D-alanyl-D-alanine in the cytosol. UDP-N-acetylmuramoyl-L-alanyl-D-glutamyl-meso-2,6-diaminopimeloyl-D-alanyl-D-alanine synthetase (EC 6.3.2.10), encoded by murF [BSU04570].
- Undecaprenyl phosphate + UDP-N-acetylmuramoyl-L-alanyl-D-glutamyl-meso-2,6-diaminopimeloyl-D-alanyl-D-alanine -> Undecaprenyl-diphospho-N-acetylmuramoyl-L-alanyl-D-glutamyl-meso-2,6-diaminopimeloyl-D-alanyl-D-alanine + UMP in the cytosol. Phospho-N-acetylmuramoyl-pentapeptide-transferase (meso-2,6-diaminopimelate) (EC 2.7.8.13), encoded by mraY [BSU15190].
- UDP-N-acetyl-D-glucosamine + Undecaprenyl-diphospho-N-acetylmuramoyl-L-alanyl-D-glutamyl-meso-2,6-diaminopimeloyl-D-alanyl-D-alanine -> H+ + Undecaprenyl-diphospho-N-acetylmuramoyl-(N-acetylglucosamine)-L-ala-D-glu-meso-2,6-diaminopimeloyl-D-ala-D-ala + UDP in the cytosol. UDP-N-acetylglucosamine-N-acetylmuramyl-(pentapeptide)pyrophosphoryl-undecaprenol N-acetylglucosamine transferase (EC 2.4.1.227), encoded by murG [BSU15220].
- D-Glucose 1-phosphate + H+ + UTP -> Diphosphate + UDPglucose in the cytosol. UTP-glucose-1-phosphate uridylyltransferase (irreversible) (EC 2.7.7.9, 2.7.7.64), encoded by gtaB [BSU35670].
- D-Fructose 6-phosphate + L-Glutamine -> D-Glucosamine 6-phosphate + L-Glutamate in the cytosol. Glutamine-fructose-6-phosphate transaminase (EC 2.6.1.16), encoded by glmS [BSU01780].
- D-Glucosamine 6-phosphate -> D-Glucosamine 1-phosphate in the cytosol. Phosphoglucosamine mutase (EC 5.4.2.10), encoded by glmM [BSU01770].
- Acetyl-CoA + D-Glucosamine 1-phosphate -> N-Acetyl-D-glucosamine 1-phosphate + CoA + H+ in the cytosol. Glucosamine-1-phosphate N-acetyltransferase (EC 2.3.1.4, 2.3.1.157), encoded by glmU [BSU00500].
- N-Acetyl-D-glucosamine 1-phosphate + H+ + UTP -> Diphosphate + UDP-N-acetyl-D-glucosamine in the cytosol. UDP-N-acetylglucosamine diphosphorylase (EC 2.7.7.23), encoded by glmU [BSU00500].
- UDP-N-acetyl-D-glucosamine -> UDP-N-acetyl-D-mannosamine in the cytosol. UDP-N-acetylglucosamine 2-epimerase (EC 5.1.3.14), encoded by mnaA [BSU35660].
- Phosphoenolpyruvate + UDP-N-acetyl-D-glucosamine -> Phosphate + UDP-N-acetyl-3-O-(1-carboxyvinyl)-D-glucosamine in the cytosol. UDP-N-acetylglucosamine 1-carboxyvinyltransferase (EC 2.5.1.7), encoded by murAA [BSU36760] or murAB [BSU37100].
- H+ + NADPH + UDP-N-acetyl-3-O-(1-carboxyvinyl)-D-glucosamine -> NADP+ + UDP-N-acetylmuramate in the cytosol. UDP-N-acetylenolpyruvoylglucosamine reductase (EC 1.3.1.98), encoded by murB [BSU15230].
- L-Alanine + ATP + UDP-N-acetylmuramate -> ADP + H+ + Phosphate + UDP-N-acetylmuramoyl-L-alanine in the cytosol. UDP-N-acetylmuramoyl-L-alanine synthetase (EC 6.3.2.8), encoded by murC [BSU29790].
- ATP + D-Glutamate + UDP-N-acetylmuramoyl-L-alanine -> ADP + H+ + Phosphate + UDP-N-acetylmuramoyl-L-alanyl-D-glutamate in the cytosol. UDP-N-acetylmuramoyl-L-alanyl-D-glutamate synthetase (EC 6.3.2.9), encoded by murD [BSU15200].
- Meso-2,6-Diaminoheptanedioate + ATP + UDP-N-acetylmuramoyl-L-alanyl-D-glutamate -> ADP + H+ + Phosphate + UDP-N-acetylmuramoyl-L-alanyl-D-gamma-glutamyl-meso-2,6-diaminopimelate in the cytosol. UDP-N-acetylmuramoyl-L-alanyl-D-glutamyl-meso-2,6-diaminopimelate synthetase (EC 6.3.2.13), encoded by murE [BSU15180].
- L-Glutamate -> D-Glutamate in the cytosol. Glutamate racemase (EC 5.1.1.3), encoded by murI [BSU26810] or rcmE [BSU28390].
- H2O + Undecaprenyl diphosphate -> H+ + Phosphate + Undecaprenyl phosphate in the cytosol. Undecaprenyl-diphosphatase, encoded by uppP [BSU31150].

Subsystem: Cell Envelope Biosynthesis